Heme synthesis in Homo sapiens
Subsystem of Model Exported from COBRA Toolbox (h-escoffier/MetabolicMediaLibrary), a genome-scale metabolic model of Homo sapiens. It holds 24 reactions and 13 genes.

1. 5-Aminolevulinate Mitochondrial Transport
   5-Amino-4-Oxopentanoate [cytoplasm] ⇌ 5-Amino-4-Oxopentanoate [mitochondrion]
   Evidence: PMID 10558864
   Note: NCD. Delta-aminolevulinic acid is produced in mitochondria then converted to PBG in the cytoplasm. Could not find anything on the transporter itself.

2. Fe3+ Reduction (Ascorbate)
   L-Ascorbate + 2 Iron (Fe3+) → H+ + Dehydroascorbide + 2 Iron (Fe2+)  (extracellular)
   Genes: CYBRD1
   Evidence: PMID 11230685, 12755454
   Note: stoichiometry unknown; inferred from EC1.16.1.7 NCD

3. Porphobilinogen Synthase, EC 4.2.1.24
   2 5-Amino-4-Oxopentanoate → 2 H2O + H+ + Porphobilinogen  (cytoplasm)
   Genes: ALAD or ALAD

4. Hydroxymethylbilane Synthase, EC 4.3.1.8
   H2O + 4 Porphobilinogen → 4 Ammonium + Hydroxymethylbilane  (cytoplasm)
   Genes: HMBS
   Evidence: PMID 2875434

5. Uroporphyrinogen-Iii Synthase, EC 4.2.1.75
   Hydroxymethylbilane → H2O + Uroporphyrinogen Iii  (cytoplasm)
   Genes: UROS
   Evidence: PMID 3174619

6. RE3053C, EC 1.1.1.1
   Uroporphyrinogen Iii → 6 H+ + Uroporphyrin Iii  (cytoplasm)
   Evidence: PMID 11281297

7. RE3637C, EC 6.2.1.3
   Uroporphyrinogen Iii → 6 H+ + Uroporphyrin I  (cytoplasm)
   Evidence: PMID 11281297

8. Uroporphyrinogen Decarboxylase (Uroporphyrinogen Iii), EC 4.1.1.37
   4 H+ + Uroporphyrinogen Iii → 4 CO2 + Coproporphyrinogen Iii  (cytoplasm)
   Genes: UROD
   Evidence: PMID 3015909
   Note: Acts on a number of porphyrinogens, r0606

9. RE3052C, EC 1.1.1.184
   Coproporphyrinogen Iii → 6 H+ + Coproporphyrin Iii  (cytoplasm)
   Evidence: PMID 11281297

10. Coproporphyrinogen Oxidase (O2 Required), EC 1.3.3.3
   Oxygen + 2 H+ + Coproporphyrinogen Iii → 2 H2O + 2 CO2 + Protoporphyrinogen Ix  (cytoplasm)
   Genes: CPOX
   Evidence: PMID 8407975

11. Protoporphyrinogen Ix Mitochondrial Transport
   Protoporphyrinogen Ix [cytoplasm] ⇌ Protoporphyrinogen Ix [mitochondrion]
   Evidence: PMID 14623258
   Note: NCD. Benzodiazepine receptor PBR see also 17168567

12. Protoporphyrinogen Oxidase, Mitochondrial, EC 1.3.3.4
   3 Oxygen + 2 Protoporphyrinogen Ix → 6 H2O + 2 Protoporphyrin  (mitochondrion)
   Genes: PPOX
   Evidence: PMID 8771201

13. Ferrochelatase, Mitochondrial, EC 4.99.1.1
   Iron (Fe2+) + Protoporphyrin → 2 H+ + Protoheme  (mitochondrion)
   Genes: FECH or FECH
   Evidence: PMID 7983009

14. Cytochrome C Apocytochrome-C-Lyase, EC 4.4.1.17
   Protoheme + Apocytochrome-C → Cytochrome-C  (mitochondrion)
   Genes: HCCS
   KEGG R02480

15. Protoporphyrinogen Oxidase (Aerobic)
   1.5 Oxygen + Protoporphyrinogen Ix → 3 H2O + Protoporphyrin  (cytoplasm)
   Evidence: PMID 21749716
   Note: taken from RBC model

16. Ferrochelatase, Cytosol
   Iron (Fe2+) + Protoporphyrin → 2 H+ + Protoheme  (cytoplasm)
   Evidence: PMID 21749716
   Note: taken from RBC model

17. HMR_9717, EC 3.3.2.9
   Protoheme + Globin → Hemoglobin  (cytoplasm)
   KEGG R03684

18. Heme Oxygenase (Biliverdin-Producing), EC 1.14.99.3
   3 Oxygen + FADH2 + Hemoglobin → 3 H2O + Biliverdin + Carbon Monoxide + FAD + Iron (Fe3+) + Globin  (cytoplasm)
   Genes: HMOX1 or HMOX2
   KEGG R03683

19. Bilirubin:NAD+ Oxidoreductase, EC 1.3.1.24
   H+ + NADH + Biliverdin → NAD+ + Bilirubin  (cytoplasm)
   Genes: BLVRB or BLVRA
   KEGG R02391

20. Protoporphyrinogen Oxidase, EC 1.3.3.4
   3 Oxygen + Protoporphyrinogen Ix → 3 Hydrogen Peroxide + Protoporphyrin  (cytoplasm)
   Genes: PPOX

21. HMR_4768, EC 3.1.1.13
   6 H+ ⇌ Uroporphyrinogen Iii  (cytoplasm)
   Evidence: PMID 11281297

22. HMR 4771
   H2O + Uroporphyrinogeni ⇌ Hydroxymethylbilane  (cytoplasm)
   KEGG R03166

23. Uroporphyrinogen Decarboxylase, EC 4.1.1.37
   4 H+ + Uroporphyrinogeni → 4 CO2 + Coproporphyrinogen I  (cytoplasm)
   Genes: UROD
   Evidence: PMID 17360334
   KEGG R04972

24. RE3051, EC 1.1.1.184
   Coproporphyrinogen I ⇌ 6 H+ + Coproporphyrin I  (cytoplasm)
   Evidence: PMID 11281297

Genes: FECH, CYBRD1, PPOX, CPOX, HMBS, ALAD, UROS, UROD, HCCS, HMOX1, HMOX2, BLVRB, BLVRA